# 2-Acyl-sn-glycero-3-phosphoethanolamine (N-C12:0) metabolism (SMP0696316)

Organism: Bilophila wadsworthia 3_1_6
Category: Metabolite Pathway / Metabolic
Propagated by homology from SMP0653513

## Summary
The metabolism of 1-Acyl-sn-glycero-3-phosphoethanolamine compounds represents a tightly coordinated sequence of biosynthetic and degradative processes that connect lipid metabolism with central carbon pathways such as glycolysis. The pathway typically begins with the formation of glycerol 3-phosphate, generated through the NADPH-dependent reduction of dihydroxyacetone phosphate (DHAP) by glycerol-3-phosphate dehydrogenase, linking the lipid pathway to glycolytic intermediates. This glycerol 3-phosphate then serves as a foundational scaffold for phospholipid biosynthesis. In the first acylation step, glycerol-3-phosphate acyltransferase transfers an acyl group from a corresponding acyl-CoA (such as lauroyl-, myristoyl-, or palmitoyl-CoA) to the sn-1 position, producing a lysophosphatidic acid (LysoPA) species. A second acyl chain, typically unsaturated, is added at the sn-2 position by 1-acylglycerol-3-phosphate O-acyltransferase, forming a fully acylated phosphatidic acid (PA). This PA is then activated by CDP-diglyceride synthetase using cytidine triphosphate (CTP) to yield CDP-diacylglycerol (CDP-DG), a key intermediate in the biosynthesis of phospholipids. Through the action of phosphatidylserine synthase, L-serine is incorporated to form phosphatidylserine (PS), which is subsequently decarboxylated by phosphatidylserine decarboxylase to produce phosphatidylethanolamine (PE). This PE can then undergo N-acylation of its ethanolamine headgroup, catalyzed by phospholipase A1, which transfers an additional acyl group (often saturated) from an acyl-CoA to form 1-Acyl-sn-glycero-3-phosphoethanolamine (N-acyl-PE). At this point, the N-acyl-PE molecule may function as a membrane-associated signaling or structural lipid. However, it can also be routed back into central metabolism. Glycerophosphoryl diester phosphodiesterase hydrolyzes the compound to yield 1-acyl-sn-glycerol 3-phosphate, ethanolamine, and a proton. The liberated ethanolamine is further catabolized by ethanolamine ammonia-lyase, which converts it into acetaldehyde and ammonia. Acetaldehyde is then oxidized by acetaldehyde dehydrogenase in the presence of NAD⁺ and Coenzyme A to form acetyl-CoA, a core metabolic intermediate that feeds directly into the TCA cycle or glycolysis via the acetyl-CoA.